AGORA2 Escherichia coli O104 H4 str Ec11 9941: Transport, periplasmatic (part 3 of 6)
Organism: Escherichia coli O104 H4 str Ec11 9941
1159 reactions.

- cerivastatin-M1-glucuronide [periplasm] + H+ [periplasm] -> cerivastatin-M1-glucuronide [cytosol] + H+ [cytosol]. Glucuronate transport in via proton symport cerivastatin-M1-glucuronide, periplasmatic, no gene assigned.
- cerivastatin-M23-glucuronide [extracellular space] <-> cerivastatin-M23-glucuronide [periplasm]. cerivastatin-M23-glucuronide diffusion extracellular to periplasm, no gene assigned.
- cerivastatin-M23-glucuronide [periplasm] + H+ [periplasm] -> cerivastatin-M23-glucuronide [cytosol] + H+ [cytosol]. Glucuronate transport in via proton symport cerivastatin-M23-glucuronide, periplasmatic, no gene assigned.
- Cyanate [extracellular space] <-> Cyanate [periplasm]. Cyanate diffusion extracellular to periplasm, no gene assigned.
- Cyanate [periplasm] + H+ [periplasm] -> Cyanate [cytosol] + H+ [cytosol]. Cyanate transport via proton symport, periplasmatic, no gene assigned.
- Cytidine [extracellular space] <-> Cytidine [periplasm]. Cytidine diffusion extracellular to periplasm, no gene assigned.
- Cytidine [periplasm] + H+ [periplasm] -> Cytidine [cytosol] + H+ [cytosol]. cytidine transport in via proton symport, periplasmatic, no gene assigned.
- Cytidine [periplasm] + Sodium [periplasm] -> Cytidine [cytosol] + Sodium [cytosol]. Cytidine Transport in via Sodium Symport, periplasmatic, no gene assigned.
- Clonazepam [extracellular space] <-> Clonazepam [periplasm]. Clonazepam diffusion extracellular to periplasm, no gene assigned.
- Deaminated Amiodarone Glucuronide (M14) [extracellular space] <-> Deaminated Amiodarone Glucuronide (M14) [periplasm]. Deaminated Amiodarone Glucuronide (M14) diffusion extracellular to periplasm, no gene assigned.
- Deaminated Amiodarone Glucuronide (M14) [periplasm] + H+ [periplasm] -> Deaminated Amiodarone Glucuronide (M14) [cytosol] + H+ [cytosol]. Glucuronate transport in via proton symport Deaminated Amiodarone Glucuronide (M14), periplasmatic, no gene assigned.
- Deaminated Amiodarone (M5) [cytosol] -> Deaminated Amiodarone (M5) [periplasm]. beta-glucuronidase reaction product export Deaminated Amiodarone (M5), periplasmatic, no gene assigned.
- Deaminated Amiodarone (M5) [extracellular space] <-> Deaminated Amiodarone (M5) [periplasm]. Deaminated Amiodarone (M5) diffusion extracellular to periplasm, no gene assigned.
- 2-deoxyadenosine [extracellular space] <-> 2-deoxyadenosine [periplasm]. 2-deoxyadenosine diffusion extracellular to periplasm, no gene assigned.
- 2-deoxyadenosine [periplasm] + H+ [periplasm] <-> 2-deoxyadenosine [cytosol] + H+ [cytosol]. deoxyadenosine transport in via proton symport reversible, periplasmatic, no gene assigned.
- Diclofenac Acyl Glucuronide [extracellular space] <-> Diclofenac Acyl Glucuronide [periplasm]. Diclofenac Acyl Glucuronide diffusion extracellular to periplasm, no gene assigned.
- Diclofenac Acyl Glucuronide [periplasm] + H+ [periplasm] -> Diclofenac Acyl Glucuronide [cytosol] + H+ [cytosol]. Glucuronate transport in via proton symport Diclofenac Acyl Glucuronide, periplasmatic, no gene assigned.
- Diclofenac [cytosol] -> Diclofenac [periplasm]. beta-glucuronidase reaction product export Diclofenac, periplasmatic, no gene assigned.
- Diclofenac [extracellular space] <-> Diclofenac [periplasm]. Diclofenac diffusion extracellular to periplasm, no gene assigned.
- deoxycholic acid [extracellular space] <-> deoxycholic acid [periplasm]. deoxycholic acid diffusion extracellular to periplasm, no gene assigned.
- Deoxycytidine [extracellular space] <-> Deoxycytidine [periplasm]. Deoxycytidine diffusion extracellular to periplasm, no gene assigned.
- Deoxycytidine [periplasm] + H+ [periplasm] <-> Deoxycytidine [cytosol] + H+ [cytosol]. deoxycytidine transport in via proton symport reversible, periplasmatic, no gene assigned.
- Di-N-Desethylamiodarone Glucuronide Conjugate (DDEA_Glc) [extracellular space] <-> Di-N-Desethylamiodarone Glucuronide Conjugate (DDEA_Glc) [periplasm]. Di-N-Desethylamiodarone Glucuronide Conjugate (DDEA_Glc)  diffusion extracellular to periplasm, no gene assigned.
- Di-N-Desethylamiodarone Glucuronide Conjugate (DDEA_Glc) [periplasm] + H+ [periplasm] -> Di-N-Desethylamiodarone Glucuronide Conjugate (DDEA_Glc) [cytosol] + H+ [cytosol]. Glucuronate transport in via proton symport Di-N-Desethylamiodarone Glucuronide Conjugate (DDEA_Glc), periplasmatic, no gene assigned.
- Di-N-Desethylamiodarone (DDEA) [cytosol] -> Di-N-Desethylamiodarone (DDEA) [periplasm]. beta-glucuronidase reaction product export Di-N-Desethylamiodarone (DDEA), periplasmatic, no gene assigned.
- Di-N-Desethylamiodarone (DDEA) [extracellular space] <-> Di-N-Desethylamiodarone (DDEA) [periplasm]. Di-N-Desethylamiodarone (DDEA)  diffusion extracellular to periplasm, no gene assigned.
- Desmethylastemozole Glucuronide [extracellular space] <-> Desmethylastemozole Glucuronide [periplasm]. Desmethylastemozole Glucuronide diffusion extracellular to periplasm, no gene assigned.
- Desmethylastemozole Glucuronide [periplasm] + H+ [periplasm] -> Desmethylastemozole Glucuronide [cytosol] + H+ [cytosol]. Glucuronate transport in via proton symport Desmethylastemozole Glucuronide, periplasmatic, no gene assigned.
- Desmethylastemizole [cytosol] -> Desmethylastemizole [periplasm]. beta-glucuronidase reaction product export Desmethylastemizole, periplasmatic, no gene assigned.
- Desmethylastemizole [extracellular space] <-> Desmethylastemizole [periplasm]. Desmethylastemizole diffusion extracellular to periplasm, no gene assigned.
- Gemcitabine [extracellular space] <-> Gemcitabine [periplasm]. Gemcitabine diffusion extracellular to periplasm, no gene assigned.
- Gemcitabine + H2O + H+ -> 2,2-Difluorodeoxyuridine + Ammonium in the periplasm. Cytidine Deaminase (Gemcitabine), periplasmatic, no gene assigned.
- 2,2-Difluorodeoxyuridine [extracellular space] <-> 2,2-Difluorodeoxyuridine [periplasm]. 2,2-Difluorodeoxyuridine diffusion extracellular to periplasm, no gene assigned.
- glycochenodeoxycholate [extracellular space] <-> glycochenodeoxycholate [periplasm]. glycochenodeoxycholate diffusion extracellular to periplasm, no gene assigned.
- Deoxyguanosine [extracellular space] <-> Deoxyguanosine [periplasm]. Deoxyguanosine diffusion extracellular to periplasm, no gene assigned.
- Deoxyguanosine [periplasm] + H+ [periplasm] -> Deoxyguanosine [cytosol] + H+ [cytosol]. deoxyguanosine transport in via proton symport, periplasmatic, no gene assigned.
- 5,6-Dihydro-5-fluorouracil [extracellular space] <-> 5,6-Dihydro-5-fluorouracil [periplasm]. 5,6-Dihydro-5-fluorouracil diffusion extracellular to periplasm, no gene assigned.
- 5,6-Dihydro-5-fluorouracil [periplasm] <-> 5,6-Dihydro-5-fluorouracil [cytosol]. 5,6-Dihydro 5-Fluoro Uracil Transport via Faciliated Diffusion, periplasmatic, no gene assigned.
- 2,3-dihydroxicinnamic acid [extracellular space] <-> 2,3-dihydroxicinnamic acid [periplasm]. 2,3-dihydroxicinnamic acid diffusion extracellular to periplasm, no gene assigned.
- 2,3-dihydroxicinnamic acid [periplasm] + H+ [periplasm] <-> 2,3-dihydroxicinnamic acid [cytosol] + H+ [cytosol]. 2,3-dihydroxicinnamic acid transport in via proton symport reversible, periplasmatic, no gene assigned.
- 3-(2,3-Dihydroxyphenyl)propanoate [extracellular space] <-> 3-(2,3-Dihydroxyphenyl)propanoate [periplasm]. 3-(2,3-Dihydroxyphenyl)propanoate diffusion extracellular to periplasm, no gene assigned.
- 3-(2,3-Dihydroxyphenyl)propanoate [periplasm] + H+ [periplasm] <-> 3-(2,3-Dihydroxyphenyl)propanoate [cytosol] + H+ [cytosol]. 3-(2,3-Dihydroxyphenyl)propanoate transport in via proton symport reversible, periplasmatic, no gene assigned.
- Digoxin 16-Glucuronide [extracellular space] <-> Digoxin 16-Glucuronide [periplasm]. Digoxin 16-Glucuronide diffusion extracellular to periplasm, no gene assigned.
- Digoxin 16-Glucuronide [periplasm] + H+ [periplasm] -> Digoxin 16-Glucuronide [cytosol] + H+ [cytosol]. Glucuronate transport in via proton symport Digoxin 16-Glucuronide, periplasmatic, no gene assigned.
- Digoxin [cytosol] -> Digoxin [periplasm]. beta-glucuronidase reaction product export Digoxin, periplasmatic, no gene assigned.
- Digoxin [extracellular space] <-> Digoxin [periplasm]. Digoxin diffusion extracellular to periplasm, no gene assigned.
- Deoxyinosine [extracellular space] <-> Deoxyinosine [periplasm]. Deoxyinosine diffusion extracellular to periplasm, no gene assigned.
- Deoxyinosine [periplasm] + H+ [periplasm] -> Deoxyinosine [cytosol] + H+ [cytosol]. deoxyinosine transport in via proton symport, periplasmatic, no gene assigned.
- Deleobuvir Glucuronide [extracellular space] <-> Deleobuvir Glucuronide [periplasm]. Deleobuvir Glucuronide diffusion extracellular to periplasm, no gene assigned.
- Deleobuvir Glucuronide [periplasm] + H+ [periplasm] -> Deleobuvir Glucuronide [cytosol] + H+ [cytosol]. Glucuronate transport in via proton symport Deleobuvir Glucuronide, periplasmatic, no gene assigned.
- Deleobuvir [cytosol] -> Deleobuvir [periplasm]. beta-glucuronidase reaction product export Deleobuvir, periplasmatic, no gene assigned.
- Deleobuvir [extracellular space] <-> Deleobuvir [periplasm]. Deleobuvir diffusion extracellular to periplasm, no gene assigned.
- Dimethylamine [extracellular space] <-> Dimethylamine [periplasm]. Dimethylamine diffusion extracellular to periplasm, no gene assigned.
- Dimethylamine [periplasm] + H+ [periplasm] <-> Dimethylamine [cytosol] + H+ [cytosol]. Dimethylamine transport via proton symport, reversible, periplasmatic, no gene assigned.
- Dimethyl sulfoxide [extracellular space] <-> Dimethyl sulfoxide [periplasm]. Dimethyl sulfoxide diffusion extracellular to periplasm, no gene assigned.
- Dimethyl sulfide [extracellular space] <-> Dimethyl sulfide [periplasm]. Dimethyl sulfide diffusion extracellular to periplasm, no gene assigned.
- 5-O-Desmethyl Donepezil [cytosol] -> 5-O-Desmethyl Donepezil [periplasm]. beta-glucuronidase reaction product export 5-O-Desmethyl Donepezil, periplasmatic, no gene assigned.
- 5-O-Desmethyl Donepezil [extracellular space] <-> 5-O-Desmethyl Donepezil [periplasm]. 5-O-Desmethyl Donepezil diffusion extracellular to periplasm, no gene assigned.
- 6-O-Desmethyldonepezil [cytosol] -> 6-O-Desmethyldonepezil [periplasm]. beta-glucuronidase reaction product export 6-O-Desmethyldonepezil, periplasmatic, no gene assigned.
- 6-O-Desmethyldonepezil [extracellular space] <-> 6-O-Desmethyldonepezil [periplasm]. 6-O-Desmethyldonepezil diffusion extracellular to periplasm, no gene assigned.
- Donepezil Metabolite M11 [extracellular space] <-> Donepezil Metabolite M11 [periplasm]. Donepezil Metabolite M11 diffusion extracellular to periplasm, no gene assigned.
- Donepezil Metabolite M11 [periplasm] + H+ [periplasm] -> Donepezil Metabolite M11 [cytosol] + H+ [cytosol]. Glucuronate transport in via proton symport Donepezil Metabolite M11, periplasmatic, no gene assigned.
- Donepezil Metabolite M12 [extracellular space] <-> Donepezil Metabolite M12 [periplasm]. Donepezil Metabolite M12 diffusion extracellular to periplasm, no gene assigned.
- Donepezil Metabolite M12 [periplasm] + H+ [periplasm] -> Donepezil Metabolite M12 [cytosol] + H+ [cytosol]. Glucuronate transport in via proton symport Donepezil Metabolite M12, periplasmatic, no gene assigned.
- Donepezil Metabolite M13 [extracellular space] <-> Donepezil Metabolite M13 [periplasm]. Donepezil Metabolite M13 diffusion extracellular to periplasm, no gene assigned.
- Donepezil Metabolite M13 [periplasm] + H+ [periplasm] -> Donepezil Metabolite M13 [cytosol] + H+ [cytosol]. Glucuronate transport in via proton symport Donepezil Metabolite M13, periplasmatic, no gene assigned.
- Donepezil Metabolite M14 [extracellular space] <-> Donepezil Metabolite M14 [periplasm]. Donepezil Metabolite M14 diffusion extracellular to periplasm, no gene assigned.
- Donepezil Metabolite M14 [periplasm] + H+ [periplasm] -> Donepezil Metabolite M14 [cytosol] + H+ [cytosol]. Glucuronate transport in via proton symport Donepezil Metabolite M14, periplasmatic, no gene assigned.
- Donepezil Metabolite M9 [cytosol] -> Donepezil Metabolite M9 [periplasm]. beta-glucuronidase reaction product export Donepezil Metabolite M9, periplasmatic, no gene assigned.
- Donepezil Metabolite M9 [extracellular space] <-> Donepezil Metabolite M9 [periplasm]. Donepezil Metabolite M9 diffusion extracellular to periplasm, no gene assigned.
- Etravarine Dihydroxylated Glucuronide [extracellular space] <-> Etravarine Dihydroxylated Glucuronide [periplasm]. Etravarine Dihydroxylated Glucuronide diffusion extracellular to periplasm, no gene assigned.
- Etravarine Dihydroxylated Glucuronide [periplasm] + H+ [periplasm] -> Etravarine Dihydroxylated Glucuronide [cytosol] + H+ [cytosol]. Glucuronate transport in via proton symport Etravarine Dihydroxylated Glucuronide, periplasmatic, no gene assigned.
- Etravarine Dihydroxylated (M4, M5, M6) [cytosol] -> Etravarine Dihydroxylated (M4, M5, M6) [periplasm]. beta-glucuronidase reaction product export Etravarine Dihydroxylated (M4  M5  M6), periplasmatic, no gene assigned.
- Etravarine Dihydroxylated (M4, M5, M6) [extracellular space] <-> Etravarine Dihydroxylated (M4, M5, M6) [periplasm]. Etravarine Dihydroxylated (M4, M5, M6) diffusion extracellular to periplasm, no gene assigned.
- Dihydroxyvoriconazole Glucuronide [extracellular space] <-> Dihydroxyvoriconazole Glucuronide [periplasm]. Dihydroxyvoriconazole Glucuronide diffusion extracellular to periplasm, no gene assigned.
- Dihydroxyvoriconazole Glucuronide [periplasm] + H+ [periplasm] -> Dihydroxyvoriconazole Glucuronide [cytosol] + H+ [cytosol]. Glucuronate transport in via proton symport Dihydroxyvoriconazole Glucuronide, periplasmatic, no gene assigned.
- Dihydroxyvoriconazole [cytosol] -> Dihydroxyvoriconazole [periplasm]. beta-glucuronidase reaction product export Dihydroxyvoriconazole, periplasmatic, no gene assigned.
- Dihydroxyvoriconazole [extracellular space] <-> Dihydroxyvoriconazole [periplasm]. Dihydroxyvoriconazole diffusion extracellular to periplasm, no gene assigned.
- 2-deoxy-D-ribose [extracellular space] <-> 2-deoxy-D-ribose [periplasm]. 2-deoxy-D-ribose diffusion extracellular to periplasm, no gene assigned.
- ATP [cytosol] + 2-deoxy-D-ribose [periplasm] + H2O [cytosol] -> ADP [cytosol] + 2-deoxy-D-ribose [cytosol] + H+ [cytosol] + phosphate [cytosol]. Deoxyribose transport via ABC system, periplasmatic, no gene assigned.
- Deoxyuridine [extracellular space] <-> Deoxyuridine [periplasm]. Deoxyuridine diffusion extracellular to periplasm, no gene assigned.
- Deoxyuridine [periplasm] + H+ [periplasm] -> Deoxyuridine [cytosol] + H+ [cytosol]. deoxyuridine transport in via proton symport, periplasmatic, no gene assigned.
- Dextrorphan O-Glucuronide [extracellular space] <-> Dextrorphan O-Glucuronide [periplasm]. Dextrorphan O-Glucuronide diffusion extracellular to periplasm, no gene assigned.
- Dextrorphan O-Glucuronide [periplasm] + H+ [periplasm] -> Dextrorphan O-Glucuronide [cytosol] + H+ [cytosol]. Glucuronate transport in via proton symport Dextrorphan O-Glucuronide, periplasmatic, no gene assigned.
- Dextrorphan [cytosol] -> Dextrorphan [periplasm]. beta-glucuronidase reaction product export Dextrorphan, periplasmatic, no gene assigned.
- Dextrorphan [extracellular space] <-> Dextrorphan [periplasm]. Dextrorphan diffusion extracellular to periplasm, no gene assigned.
- Efavirenz Glucuronide [extracellular space] <-> Efavirenz Glucuronide [periplasm]. Efavirenz Glucuronide diffusion extracellular to periplasm, no gene assigned.
- Efavirenz Glucuronide [periplasm] + H+ [periplasm] -> Efavirenz Glucuronide [cytosol] + H+ [cytosol]. Glucuronate transport in via proton symport Efavirenz Glucuronide, periplasmatic, no gene assigned.
- Efavirenz [cytosol] -> Efavirenz [periplasm]. beta-glucuronidase reaction product export Efavirenz, periplasmatic, no gene assigned.
- Efavirenz [extracellular space] <-> Efavirenz [periplasm]. Efavirenz diffusion extracellular to periplasm, no gene assigned.
- Eltrombopag Glucuronide (M2) [extracellular space] <-> Eltrombopag Glucuronide (M2) [periplasm]. Eltrombopag Glucuronide (M2) diffusion extracellular to periplasm, no gene assigned.
- Eltrombopag Glucuronide (M2) [periplasm] + H+ [periplasm] -> Eltrombopag Glucuronide (M2) [cytosol] + H+ [cytosol]. Glucuronate transport in via proton symport Eltrombopag Glucuronide (M2), periplasmatic, no gene assigned.
- Eltrombopag M3 (Glucuronide Conjugate) [extracellular space] <-> Eltrombopag M3 (Glucuronide Conjugate) [periplasm]. Eltrombopag M3 (Glucuronide Conjugate) diffusion extracellular to periplasm, no gene assigned.
- Eltrombopag M3 (Glucuronide Conjugate) [periplasm] + H+ [periplasm] -> Eltrombopag M3 (Glucuronide Conjugate) [cytosol] + H+ [cytosol]. Glucuronate transport in via proton symport Eltrombopag M3 (Glucuronide Conjugate), periplasmatic, no gene assigned.
- Eltrombopag M4 (Glucuronide Conjugate) [extracellular space] <-> Eltrombopag M4 (Glucuronide Conjugate) [periplasm]. Eltrombopag M4 (Glucuronide Conjugate) diffusion extracellular to periplasm, no gene assigned.
- Eltrombopag M4 (Glucuronide Conjugate) [periplasm] + H+ [periplasm] -> Eltrombopag M4 (Glucuronide Conjugate) [cytosol] + H+ [cytosol]. Glucuronate transport in via proton symport Eltrombopag M4 (Glucuronide Conjugate), periplasmatic, no gene assigned.
- Eltrombopag [cytosol] -> Eltrombopag [periplasm]. beta-glucuronidase reaction product export Eltrombopag, periplasmatic, no gene assigned.
- Eltrombopag [extracellular space] <-> Eltrombopag [periplasm]. Eltrombopag diffusion extracellular to periplasm, no gene assigned.
- 17beta-estradiol 3-glucosiduronic acid [extracellular space] <-> 17beta-estradiol 3-glucosiduronic acid [periplasm]. 17beta-estradiol 3-glucosiduronic acid diffusion extracellular to periplasm, no gene assigned.
- 17beta-estradiol 3-glucosiduronic acid [periplasm] + H+ [periplasm] -> 17beta-estradiol 3-glucosiduronic acid [cytosol] + H+ [cytosol]. Glucuronate transport in via proton symport estradiol-17-glucuronide, periplasmatic, no gene assigned.
- Estradiol c [cytosol] -> Estradiol c [periplasm]. beta-glucuronidase reaction product export estradiol, periplasmatic, no gene assigned.
- Estradiol c [extracellular space] <-> Estradiol c [periplasm]. estradiol diffusion extracellular to periplasm, no gene assigned.
- 16-Glucuronide-estriol [extracellular space] <-> 16-Glucuronide-estriol [periplasm]. 16-Glucuronide-estriol diffusion extracellular to periplasm, no gene assigned.
- 16-Glucuronide-estriol [periplasm] + H+ [periplasm] -> 16-Glucuronide-estriol [cytosol] + H+ [cytosol]. Glucuronate transport in via proton symport estriol-16-glucuronide, periplasmatic, no gene assigned.
- Estriol c [cytosol] -> Estriol c [periplasm]. beta-glucuronidase reaction product export estriol, periplasmatic, no gene assigned.
- Estriol c [extracellular space] <-> Estriol c [periplasm]. estriol diffusion extracellular to periplasm, no gene assigned.
- estrone 3-glucosiduronic acid [extracellular space] <-> estrone 3-glucosiduronic acid [periplasm]. estrone 3-glucosiduronic acid diffusion extracellular to periplasm, no gene assigned.
- estrone 3-glucosiduronic acid [periplasm] + H+ [periplasm] -> estrone 3-glucosiduronic acid [cytosol] + H+ [cytosol]. Glucuronate transport in via proton symport Estrone-3-glucuronide, periplasmatic, no gene assigned.
- Estrone cytosol [extracellular space] <-> Estrone cytosol [periplasm]. estrone diffusion extracellular to periplasm, no gene assigned.
- Estrone cytosol [cytosol] -> Estrone cytosol [periplasm]. beta-glucuronidase reaction product export estrone, periplasmatic, no gene assigned.
- Ethanolamine [extracellular space] <-> Ethanolamine [periplasm]. etha[c] diffusion extracellular to periplasm, no gene assigned.
- Ethanolamine [periplasm] + H+ [periplasm] -> Ethanolamine [cytosol] + H+ [cytosol]. Ethanolamine transport in via proton symport, periplasmatic, no gene assigned.
- ethanesulfonate [extracellular space] <-> ethanesulfonate [periplasm]. ethanesulfonate diffusion extracellular to periplasm, no gene assigned.
- ATP [cytosol] + ethanesulfonate [periplasm] + H2O [cytosol] -> ADP [cytosol] + ethanesulfonate [cytosol] + H+ [cytosol] + phosphate [cytosol]. ethanesulfonate transport via ABC system, periplasmatic, no gene assigned.
- Ethanol [extracellular space] <-> Ethanol [periplasm]. ethanol diffusion extracellular to periplasm, no gene assigned.
- Ethanol [periplasm] + H+ [periplasm] <-> Ethanol [cytosol] + H+ [cytosol]. ethanol reversible transport via proton symport, periplasmatic, no gene assigned.
- Ezetimibe Glucuronide [extracellular space] <-> Ezetimibe Glucuronide [periplasm]. Ezetimibe Glucuronide diffusion extracellular to periplasm, no gene assigned.
- Ezetimibe Glucuronide [periplasm] + H+ [periplasm] -> Ezetimibe Glucuronide [cytosol] + H+ [cytosol]. Glucuronate transport in via proton symport Ezetimibe Glucuronide, periplasmatic, no gene assigned.
- Ezetimibe [cytosol] -> Ezetimibe [periplasm]. beta-glucuronidase reaction product export Ezetimibe, periplasmatic, no gene assigned.
- Ezetimibe [extracellular space] <-> Ezetimibe [periplasm]. Ezetimibe diffusion extracellular to periplasm, no gene assigned.
- formaldehyde [extracellular space] <-> formaldehyde [periplasm]. formaldehyde diffusion extracellular to periplasm, no gene assigned.
- formaldehyde [periplasm] <-> formaldehyde [cytosol]. Free Diffusion, periplasmatic, no gene assigned.
- 5-Fluorocytosine [extracellular space] <-> 5-Fluorocytosine [periplasm]. 5-Fluorocytosine diffusion extracellular to periplasm, no gene assigned.
- 5-Fluorocytosine [periplasm] <-> 5-Fluorocytosine [cytosol]. 5-fluorocytosine transport via Faciliated Diffusion, periplasmatic, no gene assigned.
- Fe2+ [extracellular space] <-> Fe2+ [periplasm]. Fe2+ diffusion extracellular to periplasm, no gene assigned.
- ATP [cytosol] + Fe2+ [periplasm] + H2O [cytosol] -> ADP [cytosol] + Fe2+ [cytosol] + H+ [cytosol] + phosphate [cytosol]. iron (II) transport via ABC system, periplasmatic, no gene assigned.
- Fe3+ [extracellular space] <-> Fe3+ [periplasm]. Fe3+ diffusion extracellular to periplasm, no gene assigned.
- ATP [cytosol] + Fe3+ [periplasm] + H2O [cytosol] -> ADP [cytosol] + Fe3+ [cytosol] + H+ [cytosol] + phosphate [cytosol]. iron (III) transport via ABC system, periplasmatic (EC 3.6.3.30), no gene assigned.
- Fe3+ [periplasm] -> Fe3+ [cytosol]. iron III transport, periplasmatic, no gene assigned.
- Ferrichrome [extracellular space] <-> Ferrichrome [periplasm]. Ferrichrome diffusion extracellular to periplasm, no gene assigned.
- ATP [cytosol] + Ferrichrome [periplasm] + H2O [cytosol] -> ADP [cytosol] + Ferrichrome [cytosol] + H+ [cytosol] + phosphate [cytosol]. Ferrichrome transport via ABC module, periplasmatic (EC 3.6.3.34), no gene assigned.
- Folate [cytosol] -> Folate [periplasm]. Folate secretion, periplasmatic, no gene assigned.
- Folate [extracellular space] <-> Folate [periplasm]. Folate diffusion extracellular to periplasm, no gene assigned.
- Formate [extracellular space] <-> Formate [periplasm]. Formate diffusion extracellular to periplasm, no gene assigned.
- Formate [periplasm] + H+ [periplasm] <-> Formate [cytosol] + H+ [cytosol]. formate transport in via proton symport, periplasmatic, no gene assigned.
- D-Fructuronate [extracellular space] <-> D-Fructuronate [periplasm]. D-Fructuronate diffusion extracellular to periplasm, no gene assigned.
- D-Fructuronate [periplasm] + H+ [periplasm] <-> D-Fructuronate [cytosol] + H+ [cytosol]. D-fructuronate transport via proton symport, reversible, periplasmatic, no gene assigned.
- D-Fructose [extracellular space] <-> D-Fructose [periplasm]. D-Fructose diffusion extracellular to periplasm, no gene assigned.
- D-Fructose [periplasm] + Phosphoenolpyruvate [cytosol] -> D-Fructose 1-phosphate [cytosol] + Pyruvate [cytosol]. D-fructose transport via PEP:Pyr PTS, periplasmatic, no gene assigned.
- L-Fucose 1-phosphate [extracellular space] <-> L-Fucose 1-phosphate [periplasm]. L-Fucose 1-phosphate diffusion extracellular to periplasm, no gene assigned.
- L-Fucose 1-phosphate [periplasm] + 2 phosphate [cytosol] <-> L-Fucose 1-phosphate [cytosol] + 2 phosphate [periplasm]. Fucose 1-phosphate transport via phosphate antiport, periplasmatic, no gene assigned.
- Fumarate [extracellular space] <-> Fumarate [periplasm]. Fumarate diffusion extracellular to periplasm, no gene assigned.
- Fumarate [periplasm] + 2 H+ [periplasm] -> Fumarate [cytosol] + 2 H+ [cytosol]. Fumarate transport via proton symport (2 H), periplasmatic, no gene assigned.
- Fumarate [cytosol] <-> Fumarate [periplasm]. Fumarate transport via diffusion, periplasmatic, no gene assigned.
- Fumarate [periplasm] + H+ [periplasm] -> Fumarate [cytosol] + H+ [cytosol]. fumarate irreversible transport via symport, periplasmatic, no gene assigned.
- fluvstatin-glucuronide [extracellular space] <-> fluvstatin-glucuronide [periplasm]. fluvstatin-glucuronide diffusion extracellular to periplasm, no gene assigned.
- fluvstatin-glucuronide [periplasm] + H+ [periplasm] -> fluvstatin-glucuronide [cytosol] + H+ [cytosol]. Glucuronate transport in via proton symport fluvstatin-glucuronide, periplasmatic, no gene assigned.
- des-isopropyl-dihydro-fluvastatin-tetranor-glucuronide [extracellular space] <-> des-isopropyl-dihydro-fluvastatin-tetranor-glucuronide [periplasm]. des-isopropyl-dihydro-fluvastatin-tetranor-glucuronide diffusion extracellular to periplasm, no gene assigned.
- des-isopropyl-dihydro-fluvastatin-tetranor-glucuronide [periplasm] + H+ [periplasm] -> des-isopropyl-dihydro-fluvastatin-tetranor-glucuronide [cytosol] + H+ [cytosol]. Glucuronate transport in via proton symport des-isopropyl-dihydro-fluvastatin-tetranor-glucuronide, periplasmatic, no gene assigned.
- des-isopropyl-dihydro-fluvastatin-tetranor [cytosol] -> des-isopropyl-dihydro-fluvastatin-tetranor [periplasm]. beta-glucuronidase reaction product export des-isopropyl-dihydro-fluvastatin-tetranor, periplasmatic, no gene assigned.
- des-isopropyl-dihydro-fluvastatin-tetranor [extracellular space] <-> des-isopropyl-dihydro-fluvastatin-tetranor [periplasm]. des-isopropyl-dihydro-fluvastatin-tetranor diffusion extracellular to periplasm, no gene assigned.
- fluvastatin [cytosol] -> fluvastatin [periplasm]. beta-glucuronidase reaction product export fluvastatin, periplasmatic, no gene assigned.
- fluvastatin [extracellular space] <-> fluvastatin [periplasm]. fluvastatin diffusion extracellular to periplasm, no gene assigned.
- D-Glucose 6-phosphate [extracellular space] <-> D-Glucose 6-phosphate [periplasm]. D-Glucose 6-phosphate diffusion extracellular to periplasm, no gene assigned.
- D-Glucose 6-phosphate [periplasm] + 2 phosphate [cytosol] -> D-Glucose 6-phosphate [cytosol] + 2 phosphate [periplasm]. Glucose-6-phosphate transport via phosphate antiport, periplasmatic, no gene assigned.
- D-Galactonate [extracellular space] <-> D-Galactonate [periplasm]. D-Galactonate diffusion extracellular to periplasm, no gene assigned.
- D-Galactonate [periplasm] + H+ [periplasm] <-> D-Galactonate [cytosol] + H+ [cytosol]. D-galactonate transport via proton symport, reversible, periplasmatic, no gene assigned.
- D-Galactarate [extracellular space] <-> D-Galactarate [periplasm]. D-Galactarate diffusion extracellular to periplasm, no gene assigned.
- D-Galactarate [periplasm] + H+ [periplasm] <-> D-Galactarate [cytosol] + H+ [cytosol]. galactarate transport in via proton symport, periplasmatic, no gene assigned.
- galactitol [extracellular space] <-> galactitol [periplasm]. galactitol diffusion extracellular to periplasm, no gene assigned.
- galactitol [periplasm] + Phosphoenolpyruvate [cytosol] -> Galactitol 1-phosphate [cytosol] + Pyruvate [cytosol]. Galactitol transport via PEP:Pyr PTS, periplasmatic, no gene assigned.
- D-Galacturonate [cytosol] + H+ [cytosol] <-> D-Galacturonate [periplasm] + H+ [periplasm]. galacturonate transport in via proton symport, periplasmatic, no gene assigned.
- D-Galacturonate [extracellular space] <-> D-Galacturonate [periplasm]. D-Galacturonate diffusion extracellular to periplasm, no gene assigned.
- D-Galactose [extracellular space] <-> D-Galactose [periplasm]. D-Galactose diffusion extracellular to periplasm, no gene assigned.
- ATP [cytosol] + D-Galactose [periplasm] + H2O [cytosol] -> ADP [cytosol] + D-Galactose [cytosol] + H+ [cytosol] + phosphate [cytosol]. D-galactose transport via ABC system, periplasmatic (EC 3.6.3.17), no gene assigned.
- D-Galactose [periplasm] <-> D-Galactose [cytosol]. Galactose Transport (Uniport), periplasmatic, no gene assigned.
- D-Galactose [periplasm] + 2 H+ [periplasm] -> D-Galactose [cytosol] + 2 H+ [cytosol]. D-Galactose Transport via Proton Symport, periplasmatic, no gene assigned.
- D-Glucosamine [extracellular space] <-> D-Glucosamine [periplasm]. D-Glucosamine diffusion extracellular to periplasm, no gene assigned.
- D-Glucosamine [periplasm] + Phosphoenolpyruvate [cytosol] -> D-Glucosamine 6-phosphate [cytosol] + Pyruvate [cytosol]. D-glucosamine transport via PEP:Pyr PTS, periplasmatic, no gene assigned.
- gamma-butyrobetaine [cytosol] -> gamma-butyrobetaine [periplasm]. gamma-butyrobetaine transport, periplasmatic, no gene assigned.
- glycocholate [extracellular space] <-> glycocholate [periplasm]. Glycocholate diffusion extracellular to periplasm, no gene assigned.
- glucuronide-conjugate of 3-methoxy-acetaminophen [extracellular space] <-> glucuronide-conjugate of 3-methoxy-acetaminophen [periplasm]. glucuronide-conjugate of 3-methoxy-acetaminophen diffusion extracellular to periplasm, no gene assigned.
- glucuronide-conjugate of 3-methoxy-acetaminophen [periplasm] + H+ [periplasm] -> glucuronide-conjugate of 3-methoxy-acetaminophen [cytosol] + H+ [cytosol]. Glucuronate transport in via proton symport glucuronide-conjugate of 3-methoxy-acetaminophen, periplasmatic, no gene assigned.
- D-gluconate [extracellular space] <-> D-gluconate [periplasm]. D-gluconate diffusion extracellular to periplasm, no gene assigned.
- D-gluconate [periplasm] + H+ [periplasm] <-> D-gluconate [cytosol] + H+ [cytosol]. D-gluconate transport via proton symport, reversible, periplasmatic, no gene assigned.
- D-glucarate(2-) [extracellular space] <-> D-glucarate(2-) [periplasm]. D-glucarate(2-) diffusion extracellular to periplasm, no gene assigned.
- D-glucarate(2-) [periplasm] + H+ [periplasm] <-> D-glucarate(2-) [cytosol] + H+ [cytosol]. glucarate transport in via proton symport, periplasmatic, no gene assigned.
- D-glucuronate [extracellular space] <-> D-glucuronate [periplasm]. D-glucuronate diffusion extracellular to periplasm, no gene assigned.
- D-glucuronate [periplasm] + H+ [periplasm] <-> D-glucuronate [cytosol] + H+ [cytosol]. glucuronate transport in via proton symport, periplasmatic, no gene assigned.
- D-glucose [extracellular space] <-> D-glucose [periplasm]. D-glucose diffusion extracellular to periplasm, no gene assigned.
- ATP [cytosol] + D-glucose [periplasm] + H2O [cytosol] -> ADP [cytosol] + D-glucose [cytosol] + H+ [cytosol] + phosphate [cytosol]. D-glucose transport via ABC system, periplasmatic (EC 3.6.3.17), no gene assigned.
- D-glucose [periplasm] + Phosphoenolpyruvate [cytosol] -> D-Glucose 6-phosphate [cytosol] + Pyruvate [cytosol]. D-glucose transport via PEP:Pyr PTS, periplasmatic, no gene assigned.
- D-glucose [periplasm] + H+ [periplasm] -> D-glucose [cytosol] + H+ [cytosol]. D-glucose transport in via proton symport, periplasmatic, no gene assigned.
- L-glutamine [extracellular space] <-> L-glutamine [periplasm]. L-glutamine diffusion extracellular to periplasm, no gene assigned.
- ATP [cytosol] + L-glutamine [periplasm] + H2O [cytosol] -> ADP [cytosol] + L-glutamine [cytosol] + H+ [cytosol] + phosphate [cytosol]. L-glutamine transport via ABC system, periplasmatic (EC 3.6.3.21), no gene assigned.
- L-glutamine [periplasm] + H+ [periplasm] <-> L-glutamine [cytosol] + H+ [cytosol]. L-glutamine reversible transport via proton symport, periplasmatic, no gene assigned.
- Galantamine Glucuronide [extracellular space] <-> Galantamine Glucuronide [periplasm]. Galantamine Glucuronide diffusion extracellular to periplasm, no gene assigned.
- Galantamine Glucuronide [periplasm] + H+ [periplasm] -> Galantamine Glucuronide [cytosol] + H+ [cytosol]. Glucuronate transport in via proton symport Galantamine Glucuronide, periplasmatic, no gene assigned.
- Galantamine [cytosol] -> Galantamine [periplasm]. beta-glucuronidase reaction product export Galantamine, periplasmatic, no gene assigned.
- Galantamine [extracellular space] <-> Galantamine [periplasm]. Galantamine diffusion extracellular to periplasm, no gene assigned.
- L-glutamate [extracellular space] <-> L-glutamate [periplasm]. L-glutamate diffusion extracellular to periplasm, no gene assigned.
- ATP [cytosol] + L-glutamate [periplasm] + H2O [cytosol] -> ADP [cytosol] + L-glutamate [cytosol] + H+ [cytosol] + phosphate [cytosol]. L-glutamate transport via ABC system, periplasmatic (EC 3.6.3.21), no gene assigned.
- L-glutamate [periplasm] + H+ [periplasm] -> L-glutamate [cytosol] + H+ [cytosol]. L-glutamate transport in via proton symport, periplasmatic, no gene assigned.
- L-glutamate [periplasm] + Sodium [periplasm] -> L-glutamate [cytosol] + Sodium [cytosol]. Major Facilitator (Mfs) Tcdb:2.A.18.6.3, periplasmatic, no gene assigned.
- Glycyl-L-asparagine [extracellular space] <-> Glycyl-L-asparagine [periplasm]. Glycyl-L-asparagine diffusion extracellular to periplasm, no gene assigned.
- ATP [cytosol] + Glycyl-L-asparagine [periplasm] + H2O [cytosol] -> ADP [cytosol] + Glycyl-L-asparagine [cytosol] + H+ [cytosol] + phosphate [cytosol]. Glycyl-L-asparagine transport via ABC system, periplasmatic, no gene assigned.
- Glycyl-L-aspartate [extracellular space] <-> Glycyl-L-aspartate [periplasm]. Glycyl-L-aspartate diffusion extracellular to periplasm, no gene assigned.
- ATP [cytosol] + Glycyl-L-aspartate [periplasm] + H2O [cytosol] -> ADP [cytosol] + Glycyl-L-aspartate [cytosol] + H+ [cytosol] + phosphate [cytosol]. Glycyl-L-aspartate transport via ABC system, periplasmatic, no gene assigned.